Organism: Pseudomonas aeruginosa
Category: Metabolite Pathway / Metabolic
Propagated by homology from SMP0001109

## Summary
Phospholipids are membrane components in P. aeruginosa. All phospholipids contain sn-glycerol-3-phosphate esterified with fatty acids at the sn-1 and sn-2 positions. The reaction starts from a glycerone phosphate (dihydroxyacetone phosphate) produced in glycolysis. The glycerone phosphate is transformed into an sn-glycerol 3-phosphate (glycerol 3 phosphate) by NADPH-driven glycerol-3-phosphate dehydrogenase. sn-Glycerol 3-phosphate is transformed to a 1-acyl-sn-glycerol 3-phosphate (lysophosphatidic acid). This can be achieved by an sn-glycerol-3-phosphate acyltransferase that interacts either with a long-chain acyl-CoA or with an acyl-[acp]. The 1-acyl-sn-glycerol 3-phosphate is transformed into a 1,2-diacyl-sn-glycerol 3-phosphate (phosphatidic acid) through a 1-acylglycerol-3-phosphate O-acyltransferase. This compound is then converted into a CPD-diacylglycerol through a CTP phosphatidate cytididyltransferase. CPD-diacylglycerol can be transformed either into an L-1-phosphatidylserine or an L-1-phosphatidylglycerol-phosphate through a phosphatidylserine synthase or a phosphatidylglycerophosphate synthase, respectively. The L-1-phosphatidylserine transforms into L-1-phosphatidylethanolamine through a phosphatidylserine decarboxylase. On the other hand, L-1-phosphatidylglycerol-phosphate gets transformed into an L-1-phosphatidyl-glycerol through a phosphatidylglycerophosphatase. These 2 products combine to produce a cardiolipin and an ethanolamine. The L-1 phosphatidyl-glycerol can also interact with cardiolipin synthase resulting in a glycerol and a cardiolipin.

## Proteins
Cardiolipin synthase A (clsA, B7V5T6); acyl-[acp]; Phosphatidylserine decarboxylase proenzyme (psd, A6VD70); Glycerol-3-phosphate acyltransferase (plsB, B7V2U0)

## Metabolites
9,10-Methylenetetradecanoyl-CoA; CDP-DG(15:0cycw5/15:0cycw5); CDP-DG(19:0cycw7/19:0cycw7); CL(15:0cycw5/15:0cycw5/19:0cycw7/19:0cycw7); Carbon dioxide; Coenzyme A; Cytidine monophosphate; Cytidine triphosphate; Dihydroxyacetone phosphate; Ethanolamine; Glycerol; Glycerol 3-phosphate; Hydrogen Ion; L-Serine; LPA(15:0cycw5/0:0); NADP; NADPH; PA(15:0cycw5/15:0cycw5); PE(15:0cycw5/15:0cycw5); PG(15:0cycw5/15:0cycw5); PG(19:0cycw7/19:0cycw7); PGP(19:0cycw7/19:0cycw7); PS(15:0cycw5/15:0cycw5); Phosphate; Pyrophosphate; Water; a holo-[acyl-carrier protein]

## Steps
1. Dihydroxyacetone phosphate + Hydrogen Ion + NADPH => NADP + Glycerol 3-phosphate; enzyme: glycerol-3-phosphate dehydrogenase (aerobic); EC 1.1.1.94
2. Glycerol 3-phosphate + 9,10-Methylenetetradecanoyl-CoA => Coenzyme A + LPA(15:0cycw5/0:0); enzyme: Glycerol-3-phosphate acyltransferase (plsB)
3. LPA(15:0cycw5/0:0) + acyl-[acp] => a holo-[acyl-carrier protein] + PA(15:0cycw5/15:0cycw5); EC 2.3.1.51
4. Cytidine triphosphate + PA(15:0cycw5/15:0cycw5) + Hydrogen Ion => CDP-DG(15:0cycw5/15:0cycw5) + Pyrophosphate
5. L-Serine + CDP-DG(15:0cycw5/15:0cycw5) => Cytidine monophosphate + Hydrogen Ion + PS(15:0cycw5/15:0cycw5)
6. Hydrogen Ion + PS(15:0cycw5/15:0cycw5) => PE(15:0cycw5/15:0cycw5) + Carbon dioxide; enzyme: Phosphatidylserine decarboxylase proenzyme (psd)
7. LPA(15:0cycw5/0:0) + 9,10-Methylenetetradecanoyl-CoA => Coenzyme A + PA(15:0cycw5/15:0cycw5)
8. acyl-[acp] + Glycerol 3-phosphate => a holo-[acyl-carrier protein] + LPA(15:0cycw5/0:0); enzyme: Glycerol-3-phosphate acyltransferase (plsB); EC 2.3.1.15
9. CDP-DG(19:0cycw7/19:0cycw7) + Glycerol 3-phosphate => Cytidine monophosphate + Hydrogen Ion + PGP(19:0cycw7/19:0cycw7); EC 2.7.8.5
10. Water + PGP(19:0cycw7/19:0cycw7) => PG(19:0cycw7/19:0cycw7) + Phosphate; enzyme: phosphatidylglycerophosphatase
11. PE(15:0cycw5/15:0cycw5) + PG(19:0cycw7/19:0cycw7) => Ethanolamine + CL(15:0cycw5/15:0cycw5/19:0cycw7/19:0cycw7)
12. PG(19:0cycw7/19:0cycw7) + PG(15:0cycw5/15:0cycw5) => Glycerol + CL(15:0cycw5/15:0cycw5/19:0cycw7/19:0cycw7); enzyme: cardiolipin synthase (clsA); EC 2.7.8.-

## Linked pathways
Glycolysis and Pyruvate Dehydrogenase (SMP0000807) via Dihydroxyacetone phosphate

## References
PMID 17038190, PMID 28767643, PMID 8654980, PMID 10984043, PMID 19047519

Pathway: Phospholipid Biosynthesis CL(15:0cycw5/15:0cycw5/19:0cycw7/19:0cycw7) (SMP0121421, PW122729)